Path2Models BMID000000141995: Nicotinate and nicotinamide metabolism
Organism: Chlamydia trachomatis serovar L2b (strain UCH-1/proctitis)
4 reactions and 2 genes.
The model assigns no subsystems; reactions are grouped by the KEGG pathway of their KEGG reaction, so a group may be only a fragment of its pathway. Arrows are two-way because the pipeline did not curate directions.

1. Nicotinate D-ribonucleotide phosphohydrolase (MNXR3870_i), EC 3.1.3.5
   nicotinate beta-D-ribonucleotide + H2O <-> beta-D-ribosylnicotinate + phosphate  (intracellular)
   Genes: CTLon_0465

2. NADP+ 2'-phosphohydrolase (MNXR3767_i), EC 3.1.3.-
   H2O + NADP(+) <-> NAD(+) + phosphate  (intracellular)

3. NAD+ phosphohydrolase (MNXR3745_i), EC 3.6.1.22, 3.6.1.9, 6.5.1.2
   H2O + NAD(+) <-> 2 H(+) + AMP + beta-nicotinamide D-ribonucleotide  (intracellular)

4. Nicotinamide ribonucleotide phosphohydrolase (MNXR15016_i), EC 3.1.3.5
   H2O + beta-nicotinamide D-ribonucleotide <-> beta-nicotinamide D-riboside + phosphate  (intracellular)
   Genes: CTLon_0465 or MetaCyc_GJU4_229_MONOMER